Phenylalanine, tyrosine and tryptophan biosynthesis in Xanthomonas campestris pv. raphani 756C
Subsystem of Path2Models BMID000000142645, a genome-scale metabolic model of Xanthomonas campestris pv. raphani 756C. It holds 32 reactions and 26 genes.
The model assigns no subsystems; reactions are grouped by the KEGG pathway of their KEGG reaction, so a group may be only a fragment of its pathway. Arrows are two-way because the pipeline did not curate directions.

reaction | equation | compartment | EC | gene rule | PMID
L-serine hydro-lyase [adding 1-C-(indol-3-yl)glycerol 3-phosphate; L-tryptophan and glyceraldehyde-3-phosphate-forming] | H2O + D-glyceraldehyde 3-phosphate + L-tryptophan zwitterion ⇌ L-serine + (1S,2R)-1-C-(indol-3-yl)glycerol 3-phosphate(2-) | intracellular | 4.2.1.20 | XCR_2873 or XCR_2875 | -
(1S,2R)-1-C-(indol-3-yl)glycerol 3-phosphate D-glyceraldehyde-3-phosphate-lyase | indole + D-glyceraldehyde 3-phosphate ⇌ (1S,2R)-1-C-(indol-3-yl)glycerol 3-phosphate(2-) | intracellular | 4.1.2.8, 4.2.1.20 | XCR_2873 | -
1-(2-Carboxyphenylamino)-1-deoxy-D-ribulose-5-phosphate carboxy-lyase(cyclizing) | H(+) + 1-(2-carboxylatophenylamino)-1-deoxy-D-ribulose 5-phosphate(3-) ⇌ CO(2) + H2O + (1S,2R)-1-C-(indol-3-yl)glycerol 3-phosphate(2-) | intracellular | 4.1.1.48 | XCR_4042 | -
prephenate hydro-lyase (decarboxylating; phenylpyruvate-forming) | H(+) + prephenate ⇌ CO(2) + H2O + keto-phenylpyruvate | intracellular | 1.3.1.12, 4.2.1.51, 4.2.1.91 | XCR_3878 or XCR_1869 | -
L-arogenate hydro-lyase (decarboxylating; L-phenylalanine-forming) | H(+) + L-arogenate(1-) ⇌ CO(2) + H2O + L-phenylalanine | intracellular | 4.2.1.51, 4.2.1.91 | XCR_3878 or XCR_1869 | -
Prephenate:NAD+ oxidoreductase(decarboxylating) | prephenate + NAD(+) ⇌ NADH(2-) + CO(2) + 3-(4-hydroxyphenyl)pyruvate | intracellular | 1.3.1.12, 1.3.1.43, 1.3.1.52 | XCR_1740 | -
L-tyrosine:2-oxoglutarate aminotransferase | 2-oxoglutarate + L-tyrosine zwitterion ⇌ 3-(4-hydroxyphenyl)pyruvate + L-glutamate | intracellular | 2.6.1.1, 2.6.1.5, 2.6.1.57, 2.6.1.9 | XCR_1848 or XCR_2061 or XCR_3617 or XCR_0111 | -
Prephenate:NADP+ oxidoreductase(decarboxylating) | CO(2) + 3-(4-hydroxyphenyl)pyruvate + NADPH ⇌ NADP(+) + prephenate | intracellular | 1.3.1.13, 1.3.1.43 | XCR_1740 | -
Shikimate:NADP+ 3-oxidoreductase | H(+) + NADPH + 3-Dehydroshikimate ⇌ NADP(+) + shikimate | intracellular | 1.1.1.25, 1.1.1.282 | XCR_0319 | -
ATP:shikimate 3-phosphotransferase | H(+) + 3-phosphoshikimate + ADP ⇌ ATP + shikimate | intracellular | 2.7.1.71 | XCR_3217 | -
Shikimate:pyrroloquinoline-quinone 3-oxidoreductase | 3-Dehydroshikimate + pyrroloquinoline quinol(3-) ⇌ pyrroloquinoline quinone + shikimate | intracellular | 1.1.5.8, 1.1.99.25 | XCR_0319 | -
shikimate:NAD+ 3-oxidoreductase | H(+) + NADH(2-) + 3-Dehydroshikimate ⇌ shikimate + NAD(+) | intracellular | 1.1.1.-, 1.1.1.25, 1.1.1.282 | XCR_0319 | -
L-phenylalanine:NAD+ oxidoreductase (deaminating) | H2O + NAD(+) + L-phenylalanine ⇌ H(+) + NADH(2-) + NH4(+) + keto-phenylpyruvate | intracellular | 1.4.1.20, 1.4.1.9 | XCR_0111 or XCR_1848 or XCR_2061 or XCR_3617 | -
chorismate pyruvate-lyase (amino-accepting; anthranilate-forming) | H(+) + anthranilate + H2O + pyruvate ⇌ NH4(+) + chorismate(2-) | intracellular | 4.1.3.27 | XCR_1221 or XCR_4045 or XCR_4048 | -
5-O-(1-Carboxyvinyl)-3-phosphoshikimate phosphate-lyase (chorismate-forming) | chorismate(2-) + phosphate ⇌ 5-O-(1-carboxylatovinyl)-3-phosphonatoshikimate | intracellular | 4.2.3.5 | XCR_2885 | -
Phosphoenolpyruvate:3-phosphoshikimate 5-O-(1-carboxyvinyl)-transferase | 3-phosphoshikimate + phosphoenolpyruvate ⇌ 5-O-(1-carboxylatovinyl)-3-phosphonatoshikimate + phosphate | intracellular | 2.5.1.19 | XCR_1871 | -
Chorismate pyruvate-lyase (amino-accepting) | H(+) + anthranilate + pyruvate + L-glutamate ⇌ chorismate(2-) + L-glutamine zwitterion | intracellular | 4.1.3.27 | XCR_1221 or XCR_4045 or XCR_4048 | -
Chorismate pyruvatemutase | chorismate(2-) ⇌ prephenate | intracellular | 5.4.99.5 | XCR_0708 or XCR_1869 | -
L-arogenate:2-oxoglutarate aminotransferase | oxaloacetate + L-arogenate(1-) ⇌ L-aspartate(1-) + prephenate | intracellular | 2.6.1.57, 2.6.1.78 | XCR_0111 | -
L-arogenate:2-oxoglutarate aminotransferase | 2-oxoglutarate + L-arogenate(1-) ⇌ prephenate + L-glutamate | intracellular | 2.6.1.79 | XCR_0111 | -
L-Phenylalanine:2-oxoglutarate aminotransferase | 2-oxoglutarate + L-phenylalanine ⇌ keto-phenylpyruvate + L-glutamate | intracellular | 2.6.1.1, 2.6.1.24, 2.6.1.42, 2.6.1.5, 2.6.1.57, 2.6.1.58, 2.6.1.60, 2.6.1.7, 2.6.1.9 | XCR_0111 or XCR_1848 or XCR_2061 or XCR_3617 | -
L-Phenylalanine:oxygen oxidoreductase (deaminating) | H2O + dioxygen + L-phenylalanine ⇌ NH4(+) + keto-phenylpyruvate + hydrogen peroxide | intracellular | 1.4.3.2 | XCR_0111 or XCR_1848 or XCR_2061 or XCR_3617 | -
L-Tyrosine:oxygen oxidoreductase (deaminating) | H(+) + H2O + dioxygen + L-tyrosine zwitterion ⇌ H(+) + NH4(+) + 3-(4-hydroxyphenyl)pyruvate + hydrogen peroxide | intracellular | 1.4.3.2 | XCR_0111 or XCR_1848 or XCR_2061 or XCR_3617 | -
L-tyrosine:pyruvate aminotransferase | pyruvate + L-tyrosine zwitterion ⇌ 3-(4-hydroxyphenyl)pyruvate + L-alanine zwitterion | intracellular | 2.6.1.58 | XCR_0111 or XCR_1848 or XCR_2061 or XCR_3617 | -
L-phenylalanine:pyruvate aminotransferase | pyruvate + L-phenylalanine ⇌ keto-phenylpyruvate + L-alanine zwitterion | intracellular | 2.6.1.58 | XCR_0111 or XCR_1848 or XCR_2061 or XCR_3617 | -
L-Phenylalanine,tetrahydrobiopterin:oxygen oxidoreductase (4-hydroxylating) | 5,6,7,8-tetrahydrobiopterin + dioxygen + L-phenylalanine ⇌ H2O + D-erythro-7,8-dihydrobiopterin + L-tyrosine zwitterion | intracellular | 1.14.16.1 | XCR_4381 | -
L-serine hydro-lyase (adding indole; L-tryptophan-forming) | H2O + L-tryptophan zwitterion ⇌ indole + L-serine | intracellular | 4.2.1.122, 4.2.1.20 | XCR_2875 or XCR_2873 | -
Phosphoenolpyruvate:D-erythrose-4-phosphate C-(1-carboxyvinyl)transferase (phosphate hydrolysing, 2-carboxy-2-oxoethyl-forming) | H2O + D-erythrose 4-phosphate(2-) + phosphoenolpyruvate ⇌ 7-phospho-2-dehydro-3-deoxy-D-arabino-heptonate + phosphate | intracellular | 2.5.1.54, 4.1.2.15 | XCR_1115 or XCR_3971 | -
2-Dehydro-3-deoxy-D-arabino-heptonate 7-phosphate phosphate-lyase (cyclyzing) | (-)-3-dehydroquinate + phosphate ⇌ 7-phospho-2-dehydro-3-deoxy-D-arabino-heptonate | intracellular | 4.2.3.4, 4.6.1.3 | XCR_3218 | -
N-(5-Phospho-D-ribosyl)anthranilate:pyrophosphate phosphoribosyl-transferase | anthranilate + 5-phosphoribosyl diphosphate ⇌ diphosphate(3-) + N-(5-phosphonato-beta-D-ribosyl)anthranilate | intracellular | 2.4.2.18 | XCR_4043 | -
N-(5-Phospho-beta-D-ribosyl)anthranilate ketol-isomerase | N-(5-phosphonato-beta-D-ribosyl)anthranilate ⇌ 1-(2-carboxylatophenylamino)-1-deoxy-D-ribulose 5-phosphate(3-) | intracellular | 5.3.1.24 | XCR_2878 | -
3-Dehydroquinate hydro-lyase | H2O + 3-Dehydroshikimate ⇌ (-)-3-dehydroquinate | intracellular | 4.2.1.10 | XCR_0165 or XCR_3985 | -